meh2_transposed_filled_constrained (YahyaFarooqi/AntiGEM): Valine, leucine and isoleucine degradation
Organism: Bacillus subtilis subsp. subtilis str. 168
3 reactions and 4 genes.
The model file names no subsystems; reactions are grouped by the subsystem or pathway that their identifiers have in BiGG, VMH, KEGG or MetaCyc, so a group may be only a fragment of its pathway.

reaction | equation | compartment | EC | gene rule | PMID
OIVD1r: 2-oxoisovalerate dehydrogenase (acylating; 4-methyl-2-oxopentaoate) | 4-Methyl-2-oxopentanoate + Coenzyme A + Nicotinamide adenine dinucleotide -> CO2 + Isovaleryl-CoA + Nicotinamide adenine dinucleotide - reduced | cytosol | 1.2.1.25 | bkdAA and bkdAB and bkdB and lpdV | -
OIVD2: 2-oxoisovalerate dehydrogenase (acylating; 3-methyl-2-oxobutanoate) | 3-Methyl-2-oxobutanoate + Coenzyme A + Nicotinamide adenine dinucleotide -> CO2 + Isobutyryl-CoA + Nicotinamide adenine dinucleotide - reduced | cytosol | 1.2.1.25 | bkdAA and bkdAB and bkdB and lpdV | -
OIVD3: 2-oxoisovalerate dehydrogenase (acylating; 3-methyl-2-oxopentanoate) | (S)-3-Methyl-2-oxopentanoate + Coenzyme A + Nicotinamide adenine dinucleotide -> 2-Methylbutanoyl-CoA + CO2 + Nicotinamide adenine dinucleotide - reduced | cytosol | 1.2.1.25 | bkdAA and bkdAB and bkdB and lpdV | -

Genes: bkdAA, bkdAB, bkdB, lpdV